One subsystem of iNJ661_biomass9_plus_vitamins_0.052 (SBRG/MetPath), a genome-scale metabolic model of Mycobacterium tuberculosis H37Rv: 6 reactions and 6 genes.

1. adenosylmethionine 8 amino 7 oxononanoate transaminase, EC 2.6.1.62
   8 Amino 7 oxononanoate + S Adenosyl L methionine <-> S Adenosyl 4 methylthio 2 oxobutanoate + 7 8 Diaminononanoate  (cytosol)
   Genes: bioA [Rv1568]

2. dethiobiotin synthase, EC 6.3.3.3
   ATP + CO2 + 7 8 Diaminononanoate <-> ADP + Dethiobiotin + 3 H + Phosphate  (cytosol)
   Genes: bioD [Rv1570]

3. biotin synthase ala L producing
   L Cysteine + Dethiobiotin <-> L Alanine + Biotin + 2 H  (cytosol)
   Genes: bioB [Rv1589]

4. 8 amino 7 oxononanoate synthase, EC 2.3.1.47
   L Alanine + H + Pimeloyl CoA <-> 8 Amino 7 oxononanoate + CO2 + CoA  (cytosol)
   Genes: bioF1 [Rv1569] or bioF2 [Rv0032]

5. biotin acetyl CoA carboxylase ligase, EC 6.3.4.15
   ATP + Biotin + H -> Biotinyl 5 AMP + Diphosphate  (cytosol)
   Genes: birA [Rv3279c]

6. biotin synthase, EC 2.8.1.6
   Dethiobiotin + 2 Sulfur S <-> Biotin + Hydrogen sulfide  (cytosol)
   Genes: bioB [Rv1589]

Genes: bioA, bioF1, bioF2, birA, bioB, bioD

Subsystem: Biotin Metabolism